Reactions with no subsystem in Pseudomonas fluorescens WH6
Subsystem of AGORA2 Pseudomonas fluorescens WH6, a genome-scale metabolic model of Pseudomonas fluorescens WH6, version 2.01. It holds 1 reaction.

1. bio1
   0.0079397 10-Formyltetrahydrofolate + 0.0079397 2-Demethylmenaquinone 8 + 0.0079397 5-Methyltetrahydrofolate + 0.0079397 acyl carrier protein + 0.0018061 Peptidoglycan polymer (n subunits) + 0.0079397 Adenosylcobalamin + 0.26756 L-alanine + 0.0079397 S-Adenosyl-L-methionine + 0.1934 L-arginine + 0.14833 L-asparagine + 0.14833 L-aspartate + 41.2914 ATP + 0.0079397 calcium(2+) + 0.0079397 Chloride + 0.0085871 cardiolipin (tetraoctadecanoyl, n-C18:0) + 0.0085871 cardiolipin (14-methyl-hexadecanoyl, anteiso-C17) + 0.0085871 cardiolipin (15-methyl-hexadecanoyl, iso-C17) + 0.0079397 CoA + 0.0079397 Co2+ + 0.025039 core oligosaccharide lipid A + 0.026124 CTP + 0.0079397 Cu2+ + 0.056954 L-cysteine + 0.01056 dATP + 0.01631 dCTP + 0.01631 dGTP + DNA replication + 0.02504 dTDP-L-rhamnose + 0.01056 dTTP + 0.0079397 FAD + 0.0079397 Fe2+ + 0.0079397 Fe3+ + 0.261 L-glutamine + 0.261 L-glutamate + 0.40933 Glycine + 0.0079397 Reduced glutathione + 0.042403 GTP + 41.257 H+ + 0.081948 L-histidine + 0.27043 L-isoleucine + 0.0079397 potassium + 0.02504 KDO(2)-lipid IV(A) with laurate + 0.34746 L-leucine + 0.3237 L-lysine + 0.1135 L-methionine + 0.0079397 magnesium + 0.0079397 Mn2+ + 0.0079397 Menaquinone 8 + 0.0079397 NAD+ + 0.0079397 NADP+ + 0.0085871 phosphatidylethanolamine (dioctadecanoyl, n-C18:0) + 0.0085871 Phosphatidylethanolamine (14-methyl-hexadecanoyl, anteiso-C17) + 0.0085871 Phosphatidylethanolamine (15-methyl-hexadecanoyl, iso-C17) + 0.0085871 Phosphatidylglycerol (dioctadecanoyl, n-C18:0) + 0.0085871 Phosphatidylglycerol (14-methyl-hexadecanoyl, anteiso-C17) + 0.0085871 Phosphatidylglycerol (15-methyl-hexadecanoyl, iso-C17) + 0.17619 L-phenylalanine + 0.0079397 Protoheme + 0.16103 L-proline + Protein biosynthesis + 0.0079397 Putrescine + 0.0079397 Pyridoxal 5-phosphate + 0.0079397 Ubiquinone-8 + 0.0079397 Riboflavin + RNA transcription + 0.21675 L-serine + 0.0079397 Siroheme + 0.0079397 sulfate + 0.0079397 Spermidine + 0.0079397 5,6,7,8-Tetrahydrofolate + 0.0079397 Thiamine diphosphate + 0.18684 L-threonine + 0.054496 L-tryptophan + 0.11104 L-tyrosine + 0.0018061 Undecaprenyl diphosphate + 0.028225 UTP + 0.30772 L-valine + 0.0079397 Zinc -> 0.0072242 Peptidoglycan polymer (n-1 subunits) + 41.257 ADP + 0.0079397 apoprotein + Produced biomass + 0.0079397 Cobinamide + 0.0079397 5,6-Dimethylbenzimidazole + 45.354 H2O + 41.2491 phosphate + 0.18489 Diphosphate  (cytoplasm)